One subsystem of output_orthofinder_from_ec042 (PaulineGHG/aucomana), a genome-scale metabolic model of an organism or community that the file does not name: 5 reactions and 7 genes.

1. transketolase 2
   D-sedoheptulose 7-phosphate + D-glyceraldehyde 3-phosphate ⇌ D-ribose 5-phosphate + D-xylulose 5-phosphate  (cytosol)
   Genes: (UTI89_C4400 and UTI89_C2789) or (UTI89_C3323)

2. ribose 5-phosphate isomerase A
   D-ribose 5-phosphate ⇌ D-ribulose 5-phosphate  (cytosol)
   Genes: UTI89_C3300

3. ribulose-phosphate 3-epimerase
   D-ribulose 5-phosphate ⇌ D-xylulose 5-phosphate  (cytosol)
   Genes: UTI89_C3884

4. transketolase 2
   D-erythrose 4-phosphate + D-xylulose 5-phosphate ⇌ β-D-fructofuranose 6-phosphate + D-glyceraldehyde 3-phosphate  (cytosol)
   Genes: (UTI89_C4400 and UTI89_C2789) or (UTI89_C3323)

5. transaldolase A
   D-sedoheptulose 7-phosphate + D-glyceraldehyde 3-phosphate ⇌ β-D-fructofuranose 6-phosphate + D-erythrose 4-phosphate  (cytosol)
   Genes: (UTI89_C2788) or (UTI89_C0009)

Genes: UTI89_C4400, UTI89_C2789, UTI89_C3323, UTI89_C3300, UTI89_C3884, UTI89_C2788, UTI89_C0009

Subsystem: pentose phosphate pathway (non-oxidative branch)